SRR9220433.asm1 (Gibbons-Lab/2021_microbiome_course_data): PEP-dependent transporter
Organism: an organism or community that the file does not name
5 reactions and 12 genes.
The model file names no subsystems; reactions are grouped by the subsystem or pathway that their identifiers have in BiGG, VMH, KEGG or MetaCyc, so a group may be only a fragment of its pathway.

1. CELLBpts_2
   Cellobiose [extracellular space] + 2 H+ [cytosol] + Phosphoenolpyruvate [cytosol] → Cellobiose 6 phosphate C12H21O14P [cytosol] + Pyruvate [cytosol]
   Genes: k141_42_233 or (k141_42_232 and k141_42_233) or (k141_42_232 and k141_42_233 and k141_42_234)

2. DACHpts
   Diacetylchitobiose [extracellular space] + Phosphoenolpyruvate [cytosol] → Diacetylchitobiose-6-phosphate [cytosol] + Pyruvate [cytosol]
   Genes: k141_42_233 and k141_42_234

3. GLCADpts
   Alpha D-glucose [extracellular space] + Phosphoenolpyruvate [cytosol] → Alpha-D-glucose 6 phosphate [cytosol] + Pyruvate [cytosol]
   Genes: k141_69_8 or k141_76_73 or (k141_112_143 and k141_42_349) or (k141_112_143 and k141_76_73)

4. D-sorbitol transport via PEP:Pyr PTS (SBTpts)
   Phosphoenolpyruvate [cytosol] + D-Sorbitol [extracellular space] → Pyruvate [cytosol] + D-Sorbitol 6-phosphate [cytosol]
   Genes: k141_112_142 or (k141_102_467 and k141_102_468) or (k141_102_467 and k141_102_468 and k141_102_469)
   MetaNetX MNXR104290

5. TGTpts
   Phosphoenolpyruvate [cytosol] + Tagatose [extracellular space] → Pyruvate [cytosol] + D-Tagatose 6-phosphate [cytosol]
   Genes: k141_34_85